Becker2005 - Genome-scale metabolic network of Staphylococcus aureus (iSB619) (openCONTRABASS/CONTRABASS): genome-scale metabolic model of Staphylococcus aureus subsp. aureus N315
File aureus.xml in the GitHub repository openCONTRABASS/CONTRABASS.
This model is described in the article:
BACKGROUND: Several strains of bacteria have sequenced and annotated genomes, which have been used in conjunction with biochemical and physiological data to reconstruct genome-scale metabolic networks. Such reconstruction amounts to a two-dimensional annotation of the genome. These networks have been analyzed with a constraint-based formalism and a variety of biologically meaningful results have emerged. Staphylococcus aureus is a pathogenic bacterium that has evolved resistance to many antibiotics, representing a significant health care concern. We present the first manually curated elementally and charge balanced genome-scale reconstruction and model of S. aureus' metabolic networks and compute some of its properties. RESULTS: We reconstructed a genome-scale metabolic network of S. aureus strain N315. This reconstruction, termed iSB619, consists of 619 genes that catalyze 640 metabolic reactions. For 91% of the reactions, open reading frames are explicitly linked to proteins and to the reaction. All but three of the metabolic reactions are both charge and elementally balanced. The reaction list is the most complete to date for this pathogen. When the capabilities of the reconstructed network were analyzed in the context of maximal growth, we formed hypotheses regarding growth requirements, the efficiency of growth on different carbon sources, and potential drug targets. These hypotheses can be tested experimentally and the data gathered can be used to improve subsequent ver
This model is hosted on BioModels Database and identified by: MODEL1507180070.
To cite BioModels Database, please use: BioModels Database: An enhanced, curated and annotated resource for published quantitative kinetic models.
To the extent possible under law, all copyright and related or neighbouring rights to this encoded model have been dedicated to the public domain worldwide. Please refer to CC0 Public Domain Dedication for more information.

The model has 743 reactions, 655 metabolites and 619 genes. Metabolites by compartment: cytosol 571, extraorganism 84.
The model file names no subsystems; reactions are grouped by the subsystem or pathway that their identifiers have in BiGG, VMH, KEGG or MetaCyc, so a group may be only a fragment of its pathway.

Subsystems (reactions, genes):
- Exchange and demand reactions: 86, 0
- Transport: 67, 93
- Cofactor and Prosthetic Group Biosynthesis: 65, 61
- Reactions with no subsystem: 50, 53
- Nucleotide Salvage Pathway: 40, 21
- Transport, extracellular: 29, 37
- Alternate Carbon Metabolism: 29, 30
- Membrane Lipid Metabolism: 28, 16
- Arginine and proline metabolism: 26, 20
- Purine and Pyrimidine Biosynthesis: 19, 23
- Cell Envelope Biosynthesis: 18, 21
- Glycolysis / Gluconeogenesis: 17, 24
- Tyrosine, Tryptophan, and Phenylalanine Metabolism: 16, 18
- Oxidative Phosphorylation: 16, 32
- Valine, leucine, and isoleucine metabolism: 14, 14
- Histidine metabolism: 13, 13
- Threonine and Lysine Metabolism: 12, 13
- Fatty acid synthesis: 12, 2
- tRNA charging: 11, 13
- Lipid & Cell Wall Metabolism: 11, 1
- Citric Acid Cycle: 10, 12
- Methionine Metabolism: 9, 8
- Pyruvate metabolism: 8, 10
- Folate Metabolism: 8, 6
- Cysteine Metabolism: 7, 6
- Pentose phosphate pathway: 7, 6
- Sterol Biosynthesis: 6, 3
- Alanine and Aspartate Metabolism: 5, 6
- Glycerophospholipid metabolism: 5, 5
- Carbohydrate Metabolism: 4, 4
- Fatty Acid Degradation: 4, 1
- Lipopolysaccharide Biosynthesis / Recycling: 4, 3
- TCA cycle: 4, 6
- Glycine, serine, alanine, and threonine metabolism: 4, 5
- Glycine and Serine Metabolism: 4, 2
- Glutamate metabolism: 3, 5
- Pyrimidine metabolism: 3, 3
- ATP-driven transport: 3, 5
- Anaplerotic Reactions: 3, 3
- Valine, leucine and isoleucine degradation: 3, 3
- Galactose metabolism: 2, 3
- Lipids: 2, 3
- Amino Acid Metabolism: 2, 3
- Glycine, serine and threonine metabolism: 2, 3
- ROS Detoxification: 2, 3
- Other Amino Acid Metabolism: 2, 1
- Riboflavin metabolism: 2, 2
- Teichoic acid biosynthesis: 2, 2
- Nitrogen metabolism: 2, 2
- Purine synthesis: 2, 2
- Cell wall biosynthesis: 2, 10
- Aminosugar metabolism: 2, 3
- Lipid Metabolism: 1, 2
- Vitamins & Cofactor Biosynthesis: 1, 1
- Pyruvate Met: 1, 1
- Nucleotides: 1, 1
- Stickland Reaction: 1, 1
- Peptidoglycan biosynthesis: 1, 4
- Urea cycle/amino group metabolism: 1, 1
- ARG transport: 1, 1
- Biomass and maintenance functions: 1, 0
- Biotin metabolism: 1, 1
- Alternate Carbon and Nitrogen source, Amines and Polyamines Metabolism: 1, 1
- Nucleotide Metabolism: 1, 1
- Glycerolipid metabolism: 1, 1
- Fatty acid activation: 1, 1
- Heme synthesis: 1, 2
- One carbon pool by folate: 1, 2
- Glyoxylate Metabolism: 1, 2
- Glutathione metabolism: 1, 2
- Butanoate metabolism: 1, 1
- Fatty acid elongation: 1, 2
- Starch and sucrose metabolism: 1, 1
- Oxidoreduction of electron transfer metabolites: 1, 6
- Phenylalanine metabolism: 1, 1
- Purine metabolism: 1, 1
- Ubiquinone and other terpenoid-quinone biosynthesis: 1, 1
- ORN transport: 1, 3
- Phenylalanine, tyrosine and tryptophan biosynthesis: 1, 1
- Tetrahydrobiopterin: 1, 1
- Aromatic Compounds Degradation, Nicotinic acid pathway: 1, 1
- Raffinose Metabolism: 1, 1
- Lipopolysaccharide biosynthesis: 1, 1
- Sterol Metabolism: 1, 1
- Polyprenyl Metabolism: 1, 1
- Porphyrin and chlorophyll metabolism: 1, 1
- UREA CYCLE: 1, 7
- Ubiquinone Biosynthesis: 1, 1

Biomass reaction S Aureus Biomass based on B Subtilis precursors: 1241 3-Phospho-D-glycerate + 2097 Acetyl-CoA + 1236 2-Oxoglutarate + 35115 ATP + 397 D-Erythrose 4-phosphate + 428 Glyceraldehyde 3-phosphate + 712 D-Glucose 6-phosphate + 542 Glycine + 14405 Nicotinamide adenine dinucleotide phosphate - reduced + 8066 Ammonium + 1785 Oxaloacetate + 642 Phosphoenolpyruvate + 1640 Phosphate + 2994 Pyruvate + 445 alpha-D-Ribose 5-phosphate + 262 L-Serine + 195 Sulfate => 2852 CO2 + 3015 Nicotinamide adenine dinucleotide - reduced

Biomass reaction SA biomass 2 without ions: 0.42 1,2-Diacylglycerol (E.coli) + 1.27 LL-2,6-Diaminoheptanedioate + 0.6 Diglucosyl Diglyceride (SA) + 0.01 SA Free Fatty Acids + 1.22 N-Acetyl-D-glucosamine 1-phosphate + 0.38 N-Acetyl-D-glucosamine + 6.6 L-Alanine + 3.11 AMP + 3.88 L-Arginine + 4.48 L-Asparagine + 4.48 L-Aspartate + 20 ATP + 2.51 Cardiolipin (Ecoli) + 2.2 CMP + 0.79 L-Cysteine + 0.76 dAMP + 0.53 dCMP + 0.6 dGMP + 0.73 dTMP + 0.23 D-Glucosamine 1-phosphate + 0.38 D-Glucose + 5.3 Glucosyl Phosphoglycerol (SA) + 8.72 L-Glutamine + 9.68 L-Glutamate + 3.51 Glycine + 4.01 GMP + 20 H2O + 1.45 L-Histidine + 4.06 L-Isoleucine + 5.21 L-Leucine + 5.45 L-Lysine + 1.94 L-Methionine + 0.01 Phosphatidylananine_SA + 0.89 Phosphatidylethanolamine (ecoli) + 2.31 Phosphatidylglycerol (Ecoli) + 0.01 Phosphatidylglycine_SA + 3.33 L-Phenylalanine + 0.01 Phosphatidylleucine_SA + 0.15 Phosphatidyllysine_SA + 2.12 L-Proline + 2.6 L-Serine + 2.86 minor teichoic acid (acetylgalactosamine glucose phosphate, n=30) + 2.54 L-Threonine + 1.27 L-Tryptophan + 2.3 L-Tyrosine + 1.78 UDP-N-acetylmuramate + 2.39 UMP + 4.12 L-Valine => 20 ADP + 20 H+ + 20 Phosphate